One subsystem of AGORA2 Enterococcus faecalis ERV65, a genome-scale metabolic model of Enterococcus faecalis ERV65, version 2.01: 7 reactions and 14 genes.

1. 3, 4-Dihydroxyphenylethyleneglycol:NAD+ Oxidoreductase, EC 1.1.1.1
   3,4-Dihydroxymandelaldehyde + proton + Nicotinamide adenine dinucleotide - reduced <-> 3,4-Dihydroxyphenylethyleneglycol + Nicotinamide adenine dinucleotide  (cytosol)
   Genes: HMPREF1337_RS10855 or WP_002382342.1 or WP_002359028.1 or HMPREF1337_RS15395 or HMPREF1337_RS18330
   Rhea 31150; KEGG R04880; MetaNetX MNXR94833

2. 3-Hydroxy-L-Tyrosine Carboxy-Lyase, EC 4.1.1.28
   L-dopa + proton -> Carbon dioxide + Dopamine  (cytosol)
   Genes: 1134794.3.874.peg
   MetaNetX MNXR94896

3. prephenate dehydrogenase, EC 1.3.1.12
   Nicotinamide adenine dinucleotide + Prephenate -> 3-(4-hydroxyphenyl)pyruvate + Carbon dioxide + Nicotinamide adenine dinucleotide - reduced  (cytosol)
   Genes: 1134794.3.1321_15.peg
   MetaNetX MNXR4402

4. Tyrosine Transaminase, EC 2.6.1.1, 2.6.1.5, 2.6.1.57, 2.6.1.9
   2-Oxoglutarate + L-tyrosine <-> 3-(4-hydroxyphenyl)pyruvate + L-glutamate  (cytosol)
   Genes: 1134794.3.1717_21.peg or 1134794.3.2265_21.peg or 1134794.3.975_16_21.peg or 1134794.3.975_16_21.peg
   KEGG R00734; MetaNetX MNXR105000

5. PrephenateNADP+ oxidoreductase(decarboxylating), EC 1.3.1.13
   Nicotinamide adenine dinucleotide phosphate + Prephenate -> 3-(4-hydroxyphenyl)pyruvate + Carbon dioxide + Nicotinamide adenine dinucleotide phosphate - reduced  (cytosol)
   Genes: WP_002382322.1 or HMPREF1337_RS10525
   MetaNetX MNXR4403

6. ATP:[protein]-L-tyrosine O-phosphotransferase (receptor-type)
   ATP + proton + Protein tyrosine <-> Protein Tyrosine Phosphate + ADP  (cytosol)
   Genes: WP_002382257.1 or WP_002386893.1

7. L-Tyrosine Carboxy-Lyase, EC 4.1.1.25, 4.1.1.28
   proton + L-tyrosine -> Carbon dioxide + Tyramine  (cytosol)
   Genes: 1134794.3.874.peg
   KEGG R00736; MetaNetX MNXR104990

Subsystem: Tyrosine metabolism